Isoquinoline alkaloid biosynthesis in Rhodobacter sphaeroides (strain ATCC 17023 / 2.4.1 / NCIB 8253 / DSM 158)
Subsystem of Path2Models BMID000000140612, a genome-scale metabolic model of Rhodobacter sphaeroides (strain ATCC 17023 / 2.4.1 / NCIB 8253 / DSM 158). It holds 2 reactions and 5 genes.
The model assigns no subsystems; reactions are grouped by the KEGG pathway of their KEGG reaction, so a group may be only a fragment of its pathway. Arrows are two-way because the pipeline did not curate directions.

reaction | equation | compartment | EC | gene rule | PMID
MNXR32524_i: L-tyrosine:2-oxoglutarate aminotransferase | 2-oxoglutarate + L-tyrosine zwitterion ⇌ 3-(4-hydroxyphenyl)pyruvate + L-glutamate | intracellular | 2.6.1.1, 2.6.1.5, 2.6.1.57, 2.6.1.9 | RSP_0763 or RSP_3439 or RSP_1984 or RSP_2284 or RSP_0886 | -
MNXR14134_i: L-Tyrosine:oxygen oxidoreductase (deaminating) | H(+) + H2O + dioxygen + L-tyrosine zwitterion ⇌ H(+) + NH4(+) + 3-(4-hydroxyphenyl)pyruvate + hydrogen peroxide | intracellular | 1.4.3.2 | RSP_0763 or RSP_0886 or RSP_1984 or RSP_2284 or RSP_3439 | -

Genes: RSP_0763, RSP_3439, RSP_1984, RSP_2284, RSP_0886